gapfilled (petemeng/metagenomics-best-practices): Sterol Biosynthesis
Organism: an organism or community that the file does not name
4 reactions and 2 genes.
The model file names no subsystems; reactions are grouped by the subsystem or pathway that their identifiers have in BiGG, VMH, KEGG or MetaCyc, so a group may be only a fragment of its pathway.

reaction | equation | compartment | EC | gene rule | PMID
HMGCOAR: Hydroxymethylglutaryl CoA reductase | CoA + R Mevalonate + 2 NADP+ <-> 2 H+ + Hydroxymethylglutaryl CoA + 2 NADPH | cytosol | 1.1.1.34 | SGB_008__k141_53913_2 | -
MEVK1: Mevalonate kinase  atp | ATP + R Mevalonate -> R 5 Phosphomevalonate + ADP + H+ | cytosol | 2.7.1.36 | SGB_008__k141_31074_1 | -
PMEVK: Phosphomevalonate kinase | R 5 Phosphomevalonate + ATP -> R 5 Diphosphomevalonate + ADP | cytosol | 2.7.4.2 | - | -
DPMVD: Diphosphomevalonate decarboxylase | R 5 Diphosphomevalonate + ATP -> ADP + CO2 + Isopentenyl diphosphate + Phosphate | cytosol | 4.1.1.33 | - | -